One subsystem of S18_minglc_871_04-11-2021 (andreas-wagner-uzh/community-assembly-2022), a genome-scale metabolic model of an organism or community that the file does not name: 3 reactions.
The model file names no subsystems; reactions are grouped by the subsystem or pathway that their identifiers have in BiGG, VMH, KEGG or MetaCyc, so a group may be only a fragment of its pathway.

reaction | equation | compartment | EC | gene rule | PMID
retinol: NADP+ oxidoreductase | NADP + Retinol ⇌ NADPH + H+ + Retinal | cytosol | - | - | -
Retinyl-palmitate palmitohydrolase | H2O + Retinol palmitate → hdca + Retinol | cytosol | - | - | -
Palmitoyl-CoA:retinol O-acyltransferase | Palmitoyl-CoA + Retinol → CoA + Retinol palmitate | cytosol | - | - | -

Subsystem: Retinol metabolism